Enterobacter-Hormaechei (paromita98/RECONSTRUCTION-OF-GENOME-SCALE-METABOLIC-MODEL): glycolate and glyoxylate degradation I
Organism: Enterobacter hormaechei
6 reactions and 6 genes.

- Glycolate + Ubiquinone-8 -> Glyoxalate + Ubiquinol-8 in the cytosol. Glycolate oxidase (EC 1.1.99.14), no gene assigned.
- H+ + 2 Glyoxalate -> CO2 + Tartronate semialdehyde in the cytosol. glyoxylate carboxy-lyase (dimerizing; tartronate-semialdehyde-forming) (EC 4.1.1.47), encoded by NZ_CP035385_1_31207_32892 or NZ_CP035385_1_4676191_4674560 or NZ_CP035385_1_711461_713182.
- H+ + Tartronate semialdehyde + NADH -> NAD + Glycerate in the cytosol. (R)-Glycerate:NAD+ oxidoreductase (EC 1.1.1.60), encoded by NZ_CP035385_1_4184875_4184000.
- ATP + Glycerate -> H+ + ADP + 2-Phospho-D-glycerate in the cytosol. ATP:(R)-glycerate 2-phosphotransferase (EC 2.7.1.165), encoded by NZ_CP035385_1_3726037_3724910 or NZ_CP035385_1_4183934_4182792.
- H+ + Tartronate semialdehyde + NADPH -> NADP + Glycerate in the cytosol. (R)-Glycerate:NADP+ oxidoreductase (EC 1.1.1.60), encoded by NZ_CP035385_1_4184875_4184000.
- H+ + FAD + Glycolate -> Glyoxalate + FADH2 in the cytosol. Glycolate:(FAD) 2-oxidoreductase (EC 1.1.99.14), no gene assigned.